# Cardiolipin Biosynthesis CL(i-13:0/a-13:0/i-20:0/i-15:0)[rac] (SMP0409066)

Organism: Mus musculus
Category: Metabolite Pathway / Metabolic

## Summary
Cardiolipin (CL) is an important component of the inner mitochondrial membrane where it constitutes about 20% of the total lipid composition. It is essential for the optimal function of numerous enzymes that are involved in mitochondrial energy metabolism (Wikipedia). Cardiolipin biosynthesis occurs mainly in the mitochondria, but there also exists an alternative synthesis route for CDP-diacylglycerol that takes place in the endoplasmic reticulum. This second route may supplement this pathway. All membrane-localized enzymes are coloured dark green in the image. First, dihydroxyacetone phosphate (or glycerone phosphate) from glycolysis is used by the cytosolic enzyme glycerol-3-phosphate dehydrogenase [NAD(+)] to synthesize sn-glycerol 3-phosphate. Second, the mitochondrial outer membrane enzyme glycerol-3-phosphate acyltransferase esterifies an acyl-group to the sn-1 position of sn-glycerol 3-phosphate to form 1-acyl-sn-glycerol 3-phosphate (lysophosphatidic acid or LPA). Third, the enzyme 1-acyl-sn-glycerol-3-phosphate acyltransferase converts LPA into phosphatidic acid (PA or 1,2-diacyl-sn-glycerol 3-phosphate) by esterifying an acyl-group to the sn-2 position of the glycerol backbone. PA is then transferred to the inner mitochondrial membrane to continue cardiolipin synthesis. Fourth, magnesium-dependent phosphatidate cytidylyltransferase catalyzes the conversion of PA into CDP-diacylglycerol. Fifth, CDP-diacylglycerol--glycerol-3-phosphate 3-phosphatidyltransferase synthesizes phosphatidylglycerophosphate (PGP). Sixth, phosphatidylglycerophosphatase and protein-tyrosine phosphatase dephosphorylates PGP to form phosphatidylglycerol (PG). Last, cardiolipin synthase catalyzes the synthesis of cardiolipin by transferring a phosphatidyl group from a second CDP-diacylglycerol to PG. It requires a divalent metal cation cofactor.

## References
PMID 3027100, PMID 3755721, PMID 3015943, PMID 1721057, PMID 16682971, PMID 16141072